Thiamine metabolism in Escherichia coli DEC4B
Subsystem of AGORA2 Escherichia coli DEC4B, a genome-scale metabolic model of Escherichia coli DEC4B, version 2.01. It holds 15 reactions and 22 genes.

1. 4-amino-5-hydroxymethyl-2-methylpyrimidine synthetase
   5-amino-1-(5-phospho-D-ribosyl)imidazole + H2O -> 4-Amino-5-hydroxymethyl-2-methylpyrimidine + glycolaldehyde + 0.5 O2 + phosphate  (cytosol)
   Genes: BC31_RS03525

2. hydroxymethylpyrimidine kinase (ATP), EC 2.7.1.49
   4-Amino-5-hydroxymethyl-2-methylpyrimidine + ATP -> 4-Amino-2-methyl-5-phosphomethylpyrimidine + ADP + H+  (cytosol)
   Genes: BC31_RS13785

3. phosphomethylpyrimidine kinase, EC 2.7.4.7
   4-Amino-2-methyl-5-phosphomethylpyrimidine + ATP -> 2-Methyl-4-amino-5-hydroxymethylpyrimidine diphosphate + ADP  (cytosol)
   Genes: 868150.3.2777_18.peg

4. thiamine-phosphate diphosphorylase, EC 2.5.1.3
   2-Methyl-4-amino-5-hydroxymethylpyrimidine diphosphate + 4-Methyl-5-(2-phosphoethyl)-thiazole + H+ -> Diphosphate + Thiamin monophosphate  (cytosol)
   Genes: BC31_RS03530

5. Thiamin Phosphatase, EC 3.1.3.1, 3.1.3.100, 3.1.3.2
   H2O + Thiamin monophosphate -> phosphate + Thiamin  (cytosol)
   Genes: WP_001302045.1

6. thiamine kinase, EC 2.7.1.89
   ATP + Thiamin -> ADP + H+ + Thiamin monophosphate  (cytosol)
   Genes: BC31_RS20080 or WP_001116562.1

7. thiamine-phosphate kinase, EC 2.7.4.16
   ATP + Thiamin monophosphate -> ADP + Thiamine diphosphate  (cytosol)
   Genes: BC31_RS24430 or WP_000742111.1

8. Thiamine-phosphate diphosphorylase
   2-Methyl-4-amino-5-hydroxymethylpyrimidine diphosphate + 4-Methyl-5-[2-(phosphonooxy)ethyl]-1,3-thiazole-2-carboxylate + 2 H+ <-> CO2 + Diphosphate + Thiamin monophosphate  (cytosol)
   Genes: 868150.3.5074_5.peg

9. thiaminase, EC 3.5.99.2
   H2O + Thiamin -> 4-Amino-5-hydroxymethyl-2-methylpyrimidine + 4-Methyl-5-(2-hydroxyethyl)-thiazole + H+  (cytosol)
   Genes: WP_001237072.1 or BC31_RS23260

10. hydroxyethylthiazole kinase, EC 2.7.1.50
   4-Methyl-5-(2-hydroxyethyl)-thiazole + ATP -> 4-Methyl-5-(2-phosphoethyl)-thiazole + ADP + H+  (cytosol)
   Genes: WP_001195634.1 or BC31_RS13780

11. 4-amino-2-methyl-5-phosphomethylpyrimidine synthetase
   5-amino-1-(5-phospho-D-ribosyl)imidazole + H2O + NAD+ -> 4-Amino-2-methyl-5-phosphomethylpyrimidine + 2 Formate + 3 H+ + NADH  (cytosol)

12. 4-amino-2-methyl-5-phosphomethylpyrimidine synthetase
   5-amino-1-(5-phospho-D-ribosyl)imidazole + S-Adenosyl-L-methionine -> 4-Amino-2-methyl-5-phosphomethylpyrimidine + carbon monoxide + 5-Deoxyadenosine + Formate + 2 H+ + L-methionine  (cytosol)
   Genes: 868150.3.5075_16.peg

13. tRNA uracil 4-sulfurtransferase
   Adenylyl-[ThiS protein] + S-sulfanylcysteine-[IscS protein] + NADPH <-> AMP + HS-[IscS protein] + NADP+ + Thiocarboxy-[ThiS protein]  (cytosol)
   Genes: 868150.3.304_15.peg

14. Thiazole synthase
   1-deoxy-D-xylulose 5-phosphate + Iminoglycine + Thiocarboxy-[ThiS protein] <-> 2-[(2R,5Z)-2-Carboxy-4-methylthiazol-5(2H)-ylidene]ethyl phosphate + 2 H2O + H+ + [ThiS protein]  (cytosol)
   Genes: 868150.3.5071.peg

15. thiazole phosphate synthesis
   ATP + L-cysteine + 1-deoxy-D-xylulose 5-phosphate + L-tyrosine -> 4-Hydroxy-benzyl alcohol + 4-Methyl-5-(2-phosphoethyl)-thiazole + L-alanine + AMP + CO2 + H2O + H+ + Diphosphate  (cytosol)
   Genes: WP_000144581.1 and unknown genes and BC31_RS03535 and (BC31_RS03540 or WP_001166238.1) and BC31_RS03545

Genes: BC31_RS03525, 868150.3.5075_16.peg, 868150.3.5071.peg, WP_001195634.1, BC31_RS13780, BC31_RS13785, 868150.3.2777_18.peg, 868150.3.304_15.peg, WP_001302045.1, WP_000144581.1, BC31_RS03535, BC31_RS03540, WP_001166238.1, BC31_RS03545, BC31_RS20080, WP_001116562.1, WP_001237072.1, BC31_RS23260, BC31_RS24430, WP_000742111.1, BC31_RS03530, 868150.3.5074_5.peg